# C5-Branched dibasic acid metabolism - Klebsiella sp. X13
KEGG pathway rao00660
Organism: Klebsiella sp. X13 (Prokaryotes > Bacteria > Enterobacteria > Klebsiella)
Genes are placed on KEGG's reference pathway by orthology. The organism may not use every step.
Class: Metabolism > Carbohydrate metabolism

[Isoleucine biosynthesis, pyruvate => 2-oxobutanoate (module M00535, partly present)]
1. Pyruvate => (R)-2-Methylmalate. Reaction R07399. No gene is listed for this step.
2. (R)-2-Methylmalate <=> 2-Methylmaleate. (R)-2-Methylmalate <=> 2-Methylmaleate + H2O (R03896, EC 4.2.1.35). Catalysed by 3-isopropylmalate/(R)-2-methylmalate dehydratase large subunit: leuC (DSD31_21505); 3-isopropylmalate/(R)-2-methylmalate dehydratase small subunit: leuD (DSD31_21510).
3. 2-Methylmaleate <=> D-erythro-3-Methylmalate. 2-Methylmaleate + H2O <=> D-erythro-3-Methylmalate (R03898, EC 4.2.1.35). Catalysed by 3-isopropylmalate/(R)-2-methylmalate dehydratase large subunit: leuC; 3-isopropylmalate/(R)-2-methylmalate dehydratase small subunit: leuD.
4. D-erythro-3-Methylmalate <=> 2-Oxobutanoate. 2-Oxobutanoate + CO2 + NADH + H+ <=> D-erythro-3-Methylmalate + NAD+ (R00994, EC 1.1.1.85). Catalysed by 3-isopropylmalate dehydrogenase: leuB (DSD31_21500).

[Further reactions]
- Pyruvate => Parapyruvate. Parapyruvate <=> 2 Pyruvate (R00008, EC 4.1.3.17). Catalysed by 4-hydroxy-4-methyl-2-oxoglutarate aldolase: ligK (DSD31_00330).
- Pyruvate => (S)-2-Acetolactate. (S)-2-Acetolactate + CO2 <=> 2 Pyruvate (R00226, EC 2.2.1.6). Catalysed by acetolactate synthase I/II/III large subunit: DSD31_00150, DSD31_04165, alsS (DSD31_11020), DSD31_21480, DSD31_25025; acetolactate synthase I/III small subunit: DSD31_00155, DSD31_21475; acetolactate synthase II small subunit: DSD31_25020.
- (S)-2-Acetolactate => (R)-Acetoin. (S)-2-Acetolactate <=> (R)-Acetoin + CO2 (R02948, EC 4.1.1.5). Catalysed by acetolactate decarboxylase: budA (DSD31_11025).
- Itaconate <=> Itaconyl-CoA. ATP + Itaconate + CoA <=> ADP + Orthophosphate + Itaconyl-CoA (R02404, EC 6.2.1.5). Catalysed by succinyl-CoA synthetase alpha subunit: DSD31_17885; succinyl-CoA synthetase beta subunit: DSD31_17890.
